Glycolysis/gluconeogenesis in Odoribacter splanchnicus 1651/6, DSM 20712
Subsystem of AGORA 1.03 Odoribacter splanchnicus 1651/6, DSM 20712, a genome-scale metabolic model of Odoribacter splanchnicus 1651/6, DSM 20712. It holds 21 reactions and 25 genes.

1. Enolase, EC 4.2.1.11
   D-Glycerate 2-phosphate ⇌ H2O + Phosphoenolpyruvate  (cytosol)
   Genes: 709991.5.peg.2461

2. Pyruvate Kinase, EC 2.7.1.40
   ADP + H+ + Phosphoenolpyruvate → ATP + pyruvate  (cytosol)
   Genes: 709991.5.peg.1907

3. Pyruvate,phosphate dikinase., EC 2.7.9.1
   ATP + phosphate + pyruvate → AMP + H+ + Phosphoenolpyruvate + Diphosphate  (cytosol)
   Genes: 709991.5.peg.3890

4. aldose 1-epimerase (glucose), reversible
   beta D-glucose ⇌ D-glucose  (cytosol)
   Genes: 709991.5.peg.2221 or 709991.5.peg.32 or 709991.5.peg.234

5. Hexokinase (D-Glucose:ATP), EC 2.7.1.1, 2.7.1.2
   ATP + D-glucose → ADP + D-Glucose 6-phosphate + H+  (cytosol)
   Genes: 709991.5.peg.166 or 709991.5.peg.2328

6. alpha-D-Glucose 6-phosphate ketol-isomerase, EC 5.1.3.15, 5.3.1.9
   D-Glucose 6-phosphate ⇌ beta-D-glucose 6-phosphate  (cytosol)
   Genes: 709991.5.peg.677

7. beta-D-Glucose 6-phosphate ketol-isomerase, EC 5.3.1.9
   beta-D-glucose 6-phosphate ⇌ D-Fructose 6-phosphate  (cytosol)
   Genes: 709991.5.peg.677

8. Phosphofructokinase, EC 2.7.1.11
   ATP + D-Fructose 6-phosphate → ADP + D-Fructose 1,6-bisphosphate + H+  (cytosol)
   Genes: 709991.5.peg.3461 or 709991.5.peg.371

9. Fructose-Bisphosphate Aldolase, EC 4.1.2.13
   D-Fructose 1,6-bisphosphate ⇌ Dihydroxyacetone phosphate + Glyceraldehyde 3-phosphate  (cytosol)
   Genes: 709991.5.peg.3063 or 709991.5.peg.727

10. Triose-Phosphate Isomerase, EC 5.3.1.1
   Dihydroxyacetone phosphate ⇌ Glyceraldehyde 3-phosphate  (cytosol)
   Genes: 709991.5.peg.1176

11. Glyceraldehyde-3-Phosphate Dehydrogenase, EC 1.2.1.12, 1.2.1.59
   Glyceraldehyde 3-phosphate + NAD+ + phosphate ⇌ 3-Phospho-D-glyceroyl phosphate + H+ + NADH  (cytosol)
   Genes: 709991.5.peg.48 or 709991.5.peg.49

12. Phosphoglycerate Kinase, EC 2.7.2.3
   3-Phospho-D-glycerate + ATP ⇌ 3-Phospho-D-glyceroyl phosphate + ADP  (cytosol)
   Genes: 709991.5.peg.3012

13. Fructose-Bisphosphatase, EC 3.1.3.11
   D-Fructose 1,6-bisphosphate + H2O → D-Fructose 6-phosphate + phosphate  (cytosol)
   Genes: 709991.5.peg.2649

14. Pyrophosphate--fructose 6-phosphate 1-phosphotransferase, beta subunit (EC 2.7.1.90)
   D-Fructose 6-phosphate + Diphosphate → D-Fructose 1,6-bisphosphate + H+ + phosphate  (cytosol)
   Genes: 709991.5.peg.678

15. Glucose-6-Phosphate Isomerase, EC 5.3.1.9
   D-Glucose 6-phosphate ⇌ D-Fructose 6-phosphate  (cytosol)
   Genes: 709991.5.peg.677

16. phosphoglucomutase
   beta D-Glucose 1-phosphate ⇌ beta-D-glucose 6-phosphate  (cytosol)
   Genes: 709991.5.peg.1630

17. Phosphoglucomutase, EC 5.4.2.2, 5.4.2.5, 5.4.2.8
   D-Glucose 1-phosphate ⇌ D-Glucose 6-phosphate  (cytosol)
   Genes: 709991.5.peg.2050

18. ATPD-glucose 6-phosphotransferase
   ATP + beta D-glucose → ADP + beta-D-glucose 6-phosphate + H+  (cytosol)
   Genes: 709991.5.peg.166 or 709991.5.peg.2328

19. pyruvate dehydrogenase (dihydrolipoamide dehydrogenase)
   dihydrolipoamide + NAD+ → H+ + lipoamide + NADH  (cytosol)
   Genes: 709991.5.peg.2311 or 709991.5.peg.1382 or 709991.5.peg.2311

20. Phosphofructokinase, EC 2.7.1.11, 2.7.1.144, 2.7.1.56
   ATP + D-Tagatose 6-phosphate → ADP + H+ + D-Tagatose 1,6-biphosphate  (cytosol)
   Genes: 709991.5.peg.678 or 709991.5.peg.3461 or 709991.5.peg.371

21. Phosphoglycerate Mutase, EC 5.4.2.1, 5.4.2.11, 5.4.2.12
   D-Glycerate 2-phosphate ⇌ 3-Phospho-D-glycerate  (cytosol)
   Genes: 709991.5.peg.3574 or 709991.5.peg.726